AGORA2 Klebsiella sp M5al: Arginine and proline metabolism
Organism: Klebsiella sp M5al
34 reactions and 49 genes.
Reactions are grouped by the subsystem they have in other AGORA2 strains.

1. 5-deoxyadenosine nuclosidase
   5-Deoxyadenosine + H2O => 5-deoxyribose + Adenine  (cytoplasm)

2. acetylglutamate kinase, EC 2.7.2.8
   N-acetyl-L-glutamate(2-) + ATP => N-acetyl-L-gamma-glutamyl phosphate(3-) + ADP  (cytoplasm)
   Genes: Klebsiella_sp_M5al__.RAST.CDS.166
   MetaNetX MNXR382

3. Trans-aconitate methyltransferase, EC 2.1.1.144
   trans-Aconitate + S-Adenosyl-L-methionine => E-3-carboxy-2-pentenedioate 6-methyl ester + S-Adenosyl-L-homocysteine  (cytoplasm)
   Genes: Klebsiella_sp_M5al__.RAST.CDS.3020
   MetaNetX MNXR441

4. acetylornithine transaminase, EC 2.6.1.11
   N(2)-acetyl-L-ornithine + 2-Oxoglutarate <=> 2-acetamido-5-oxopentanoate + L-glutamate  (cytoplasm)
   Genes: Klebsiella_sp_M5al__.RAST.CDS.5189
   MetaNetX MNXR30610

5. glutamate 5-kinase, EC 2.7.2.11
   ATP + L-glutamate => ADP + L-Glutamate 5-phosphate  (cytoplasm)
   Genes: Klebsiella_sp_M5al__.RAST.CDS.1134
   MetaNetX MNXR32778

6. Glutamate-5-semialdehyde dehydrogenase, reversible, EC 1.2.1.41
   L-Glutamate 5-phosphate + H+ + NADPH <=> L-Glutamate 5-semialdehyde + NADP+ + phosphate  (cytoplasm)
   Genes: Klebsiella_sp_M5al__.RAST.CDS.1133
   MetaNetX MNXR2454

7. Adenosylmethionine Decarboxylase, EC 4.1.1.50
   S-Adenosyl-L-methionine + H+ => S-Adenosylmethioninamine + CO2  (cytoplasm)
   Genes: Klebsiella_sp_M5al__.RAST.CDS.956
   Rhea 15984; KEGG R00178; MetaNetX MNXR95455

8. allophanate hydrolase, EC 3.5.1.54
   Allophanate + H2O + 3 H+ => 2 CO2 + 2 Ammonium  (cytoplasm)
   Genes: Klebsiella_sp_M5al__.RAST.CDS.2777 or (Klebsiella_sp_M5al__.RAST.CDS.1629 and Klebsiella_sp_M5al__.RAST.CDS.1628)
   MetaNetX MNXR81667

9. arginine decarboxylase, EC 4.1.1.19
   L-arginine + H+ => agmatinium(2+) + CO2  (cytoplasm)
   Genes: Klebsiella_sp_M5al__.RAST.CDS.4814
   MetaNetX MNXR778

10. agmatinase, EC 3.5.3.11
   agmatinium(2+) + H2O => Putrescine + Urea  (cytoplasm)
   Genes: Klebsiella_sp_M5al__.RAST.CDS.4379 or Klebsiella_sp_M5al__.RAST.CDS.4813
   MetaNetX MNXR558

11. Putrescine Transaminase, EC 2.6.1.29
   2-Oxoglutarate + Putrescine => 4-Aminobutanal + L-glutamate  (cytoplasm)
   Genes: Klebsiella_sp_M5al__.RAST.CDS.4931
   MetaNetX MNXR32288

12. urease, EC 3.5.1.5
   H2O + 2 H+ + Urea => CO2 + 2 Ammonium  (cytoplasm)
   Genes: (Klebsiella_sp_M5al__.RAST.CDS.4909 and Klebsiella_sp_M5al__.RAST.CDS.4908 and Klebsiella_sp_M5al__.RAST.CDS.4907) or (Klebsiella_sp_M5al__.RAST.CDS.4910 and Klebsiella_sp_M5al__.RAST.CDS.4906 and Klebsiella_sp_M5al__.RAST.CDS.4912 and Klebsiella_sp_M5al__.RAST.CDS.4911)
   MetaNetX MNXR84402

13. Arginine succinyltransferase, EC 2.3.1.109
   L-arginine + Succinyl-CoA => CoA + H+ + N2-Succinyl-L-arginine  (cytoplasm)
   Genes: Klebsiella_sp_M5al__.RAST.CDS.2290
   MetaNetX MNXR879

14. Succinylarginine dihydrolase, EC 2.6.1.69
   2 H2O + 2 H+ + N2-Succinyl-L-arginine => CO2 + 2 Ammonium + N2-Succinyl-L-ornithine  (cytoplasm)
   Genes: Klebsiella_sp_M5al__.RAST.CDS.2292
   MetaNetX MNXR84149

15. Succinylornithine transaminase, EC 2.6.1.81
   2-Oxoglutarate + N2-Succinyl-L-ornithine => L-glutamate + N2-Succinyl-L-glutamate 5-semialdehyde  (cytoplasm)
   Genes: Klebsiella_sp_M5al__.RAST.CDS.2289
   MetaNetX MNXR32423

16. Succinylglutamic semialdehyde dehydrogenase, EC 1.2.1.71
   H2O + NAD+ + N2-Succinyl-L-glutamate 5-semialdehyde => 2 H+ + NADH + N2-Succinyl-L-glutamate  (cytoplasm)
   Genes: Klebsiella_sp_M5al__.RAST.CDS.2291
   MetaNetX MNXR4831

17. Succinylglutamate desuccinylase, EC 3.5.1.96
   H2O + N2-Succinyl-L-glutamate => L-glutamate + Succinate  (cytoplasm)
   Genes: Klebsiella_sp_M5al__.RAST.CDS.2293
   MetaNetX MNXR32394

18. Carbamate kinase
   ATP + CO2 + Ammonium => ADP + Carbamoyl phosphate + 2 H+  (cytoplasm)
   Genes: Klebsiella_sp_M5al__.RAST.CDS.1382

19. L-Erythro-4-Hydroxyglutamate:2-Oxoglutarate Aminotransferase, EC 2.6.1.1
   2-Oxoglutarate + erythro-4-hydroxy-L-glutamate(1-) => 4-hydroxy-2-oxoglutarate(2-) + L-glutamate  (cytoplasm)
   Genes: Klebsiella_sp_M5al__.RAST.CDS.1318 or Klebsiella_sp_M5al__.RAST.CDS.4854 or Klebsiella_sp_M5al__.RAST.CDS.4409 or Klebsiella_sp_M5al__.RAST.CDS.1689 or Klebsiella_sp_M5al__.RAST.CDS.706 or Klebsiella_sp_M5al__.RAST.CDS.1299 or Klebsiella_sp_M5al__.RAST.CDS.1482 or Klebsiella_sp_M5al__.RAST.CDS.2006 or Klebsiella_sp_M5al__.RAST.CDS.1484 or Klebsiella_sp_M5al__.RAST.CDS.2566 or Klebsiella_sp_M5al__.RAST.CDS.1927
   MetaNetX MNXR33771

20. 2-dehydro-3-deoxy-phosphogluconate aldolase, EC 4.1.2.14
   4-hydroxy-2-oxoglutarate(2-) <=> glyoxylate + Pyruvate  (cytoplasm)
   Genes: Klebsiella_sp_M5al__.RAST.CDS.3626 and (Klebsiella_sp_M5al__.RAST.CDS.548 or Klebsiella_sp_M5al__.RAST.CDS.3626)
   MetaNetX MNXR1487

21. gamma-glutamyl-gamma aminobutyric acid dehydrogenase, EC 1.2.1.-
   gamma-glutamyl-gamma-butyraldehyde + H2O + NADP+ <=> gamma-glutamyl-gamma aminobutyric acid + 2 H+ + NADPH  (cytoplasm)
   Genes: Klebsiella_sp_M5al__.RAST.CDS.2097
   MetaNetX MNXR2598

22. Gamma-glutamyl-gamma aminobutyric acid dehydrogenase, NAD, EC 1.2.1.-
   gamma-glutamyl-gamma-butyraldehyde + H2O + NAD+ <=> gamma-glutamyl-gamma aminobutyric acid + 2 H+ + NADH  (cytoplasm)
   Genes: Klebsiella_sp_M5al__.RAST.CDS.2097
   MetaNetX MNXR85589

23. methylthioadenosine nucleosidase, EC 3.2.2.16
   5-Methylthioadenosine + H2O => 5-Methylthio-D-ribose + Adenine  (cytoplasm)
   Genes: Klebsiella_sp_M5al__.RAST.CDS.1006 and Klebsiella_sp_M5al__.RAST.CDS.1006
   MetaNetX MNXR3638

24. 5-methylthioribose kinase, EC 2.7.1.100
   5-Methylthio-D-ribose + ATP => 5-Methylthio-5-deoxy-D-ribose 1-phosphate + ADP + H+  (cytoplasm)
   Genes: Klebsiella_sp_M5al__.RAST.CDS.1532
   MetaNetX MNXR3651

25. 5-Methylthioribose-1-Phosphate Isomerase, EC 5.3.1.23
   5-Methylthio-5-deoxy-D-ribose 1-phosphate <=> 5-Methylthio-5-deoxy-D-ribulose 1-phosphate  (cytoplasm)
   Genes: Klebsiella_sp_M5al__.RAST.CDS.1533
   Rhea 19992; KEGG R04420; MetaNetX MNXR101759

26. 5-Methylthio-5-Deoxy-D-Ribulose 1-Phosphate Dehydratase, EC 4.2.1.109
   5-Methylthio-5-deoxy-D-ribulose 1-phosphate => 2,3-diketo-5-methylthio-1-phosphopentane + H2O  (cytoplasm)
   Genes: Klebsiella_sp_M5al__.RAST.CDS.1541
   Rhea 15552; KEGG R07392; MetaNetX MNXR101445

27. L-ProlineNADP+ 5-oxidoreductase, EC 1.5.1.2
   NADP+ + L-proline <=> 1-Pyrroline-5-carboxylate + 2 H+ + NADPH  (cytoplasm)
   Genes: Klebsiella_sp_M5al__.RAST.CDS.2979 or Klebsiella_sp_M5al__.RAST.CDS.1202
   MetaNetX MNXR7299

28. L-ProlineNAD+ 5-Oxidoreductase, EC 1.5.1.2, 1.5.99.8
   NAD+ + L-proline => 1-Pyrroline-5-carboxylate + 2 H+ + NADH  (cytoplasm)
   Genes: Klebsiella_sp_M5al__.RAST.CDS.2979 or Klebsiella_sp_M5al__.RAST.CDS.1202
   Rhea 14108; KEGG R01248; MetaNetX MNXR102303

29. Proline Dehydrogenase, EC 1.5.-.-, 1.5.99.8
   FAD + L-proline => 1-Pyrroline-5-carboxylate + FADH2 + H+  (cytoplasm)
   Genes: Klebsiella_sp_M5al__.RAST.CDS.2117
   KEGG R10507; MetaNetX MNXR103187

30. Proline dehydrogenase (trans-4-Hydroxy-L-proline), EC 1.5.99.8
   trans-4-hydroxy-L-proline + FAD <=> L-1-Pyrroline-3-hydroxy-5-carboxylate + FADH2 + H+  (cytoplasm)
   Genes: Klebsiella_sp_M5al__.RAST.CDS.2117
   MetaNetX MNXR85051

31. Glutathionylspermidine amidase, EC 3.5.1.78
   Glutathionylspermidine + H2O => Reduced glutathione + Spermidine  (cytoplasm)
   Genes: Klebsiella_sp_M5al__.RAST.CDS.4855
   MetaNetX MNXR2822

32. Glutathionylspermidine synthetase, EC 6.3.1.8
   ATP + Reduced glutathione + Spermidine => ADP + Glutathionylspermidine + H+ + phosphate  (cytoplasm)
   Genes: Klebsiella_sp_M5al__.RAST.CDS.4855
   MetaNetX MNXR2823

33. Spermidine acetyltransferase, EC 2.3.1.57
   Acetyl-CoA + Spermidine => N(1)-acetylspermidinium(2+) + CoA + H+  (cytoplasm)
   Genes: Klebsiella_sp_M5al__.RAST.CDS.3178
   MetaNetX MNXR104491

34. Spermidine acetyltransferase (N8), EC 2.3.1.57, 2.6.1.29
   Acetyl-CoA + Spermidine => CoA + H+ + N(8)-acetylspermidinium(2+)  (cytoplasm)
   Genes: Klebsiella_sp_M5al__.RAST.CDS.3178
   MetaNetX MNXR104492

Genes: Klebsiella_sp_M5al__.RAST.CDS.166, Klebsiella_sp_M5al__.RAST.CDS.3020, Klebsiella_sp_M5al__.RAST.CDS.5189, Klebsiella_sp_M5al__.RAST.CDS.956, Klebsiella_sp_M5al__.RAST.CDS.4379, Klebsiella_sp_M5al__.RAST.CDS.4813, Klebsiella_sp_M5al__.RAST.CDS.2777, Klebsiella_sp_M5al__.RAST.CDS.1629, Klebsiella_sp_M5al__.RAST.CDS.1628, Klebsiella_sp_M5al__.RAST.CDS.4814, Klebsiella_sp_M5al__.RAST.CDS.2290, Klebsiella_sp_M5al__.RAST.CDS.1382, Klebsiella_sp_M5al__.RAST.CDS.3626, Klebsiella_sp_M5al__.RAST.CDS.548, Klebsiella_sp_M5al__.RAST.CDS.1318, Klebsiella_sp_M5al__.RAST.CDS.4854, Klebsiella_sp_M5al__.RAST.CDS.4409, Klebsiella_sp_M5al__.RAST.CDS.1689, Klebsiella_sp_M5al__.RAST.CDS.706, Klebsiella_sp_M5al__.RAST.CDS.1299, Klebsiella_sp_M5al__.RAST.CDS.1482, Klebsiella_sp_M5al__.RAST.CDS.2006, Klebsiella_sp_M5al__.RAST.CDS.1484, Klebsiella_sp_M5al__.RAST.CDS.2566, Klebsiella_sp_M5al__.RAST.CDS.1927, Klebsiella_sp_M5al__.RAST.CDS.1133, Klebsiella_sp_M5al__.RAST.CDS.2097, Klebsiella_sp_M5al__.RAST.CDS.1134, Klebsiella_sp_M5al__.RAST.CDS.4855, Klebsiella_sp_M5al__.RAST.CDS.1541, Klebsiella_sp_M5al__.RAST.CDS.1006, Klebsiella_sp_M5al__.RAST.CDS.1533, Klebsiella_sp_M5al__.RAST.CDS.1532, Klebsiella_sp_M5al__.RAST.CDS.2979, Klebsiella_sp_M5al__.RAST.CDS.1202, Klebsiella_sp_M5al__.RAST.CDS.2117, Klebsiella_sp_M5al__.RAST.CDS.4931, Klebsiella_sp_M5al__.RAST.CDS.2292, Klebsiella_sp_M5al__.RAST.CDS.2293, Klebsiella_sp_M5al__.RAST.CDS.2291, Klebsiella_sp_M5al__.RAST.CDS.2289, Klebsiella_sp_M5al__.RAST.CDS.3178, Klebsiella_sp_M5al__.RAST.CDS.4909, Klebsiella_sp_M5al__.RAST.CDS.4908, Klebsiella_sp_M5al__.RAST.CDS.4907, Klebsiella_sp_M5al__.RAST.CDS.4910, Klebsiella_sp_M5al__.RAST.CDS.4906, Klebsiella_sp_M5al__.RAST.CDS.4912, Klebsiella_sp_M5al__.RAST.CDS.4911